Galactose metabolism in an organism or community that the file does not name
Subsystem of NT5011 (franciscozorrilla/melanie_screen_GEMs), a genome-scale metabolic model of an organism or community that the file does not name. It holds 4 reactions and 3 genes.
The model file names no subsystems; reactions are grouped by the subsystem or pathway that their identifiers have in BiGG, VMH, KEGG or MetaCyc, so a group may be only a fragment of its pathway.

reaction | equation | compartment | EC | gene rule | PMID
Galactose 1 phosphate uridylyltransferase | Alpha-D-Galactose 1-phosphate + H+ + UTP <-> Diphosphate + UDPgalactose | cytosol | 2.7.7.64 | NZ_LR027880_1_1169 | -
Raffinose galactohydrolase | H2O + Raffinose -> D-Galactose + Sucrose | cytosol | 3.2.1.22 | NZ_LR027880_1_1539 | -
Beta-glucuronidase (tryptophanyl) | H2O + Tryptophanyl-beta-D-glucuronide -> D-Glucuronate + H+ + L-Tryptophan | cytosol | - | NZ_LR027880_1_3086 | -
Glucuronosyltransferase (tryptophanyl) | L-Tryptophan + UDP-D-glucuronate <-> UDP + Tryptophanyl-beta-D-glucuronide | cytosol | - | - | -